Butirosin and neomycin biosynthesis in Chloroflexus aggregans (strain MD-66 / DSM 9485)
Subsystem of Path2Models BMID000000141602, a genome-scale metabolic model of Chloroflexus aggregans (strain MD-66 / DSM 9485). It holds 2 reactions and 4 genes.
The model assigns no subsystems; reactions are grouped by the KEGG pathway of their KEGG reaction, so a group may be only a fragment of its pathway. Arrows are two-way because the pipeline did not curate directions.

reaction | equation | compartment | EC | gene rule | PMID
ATP:D-glucose 6-phosphotransferase | H(+) + beta-D-glucose 6-phosphate(2-) + ADP <=> ATP + D-glucopyranose | intracellular | 2.7.1.1, 2.7.1.2 | Cagg_0306 or Cagg_3048 | -
FMNH2:NAD+ oxidoreductase | 2 H(+) + NADH(2-) + flavin mononucleotide <=> FMNH2 + NAD(+) | intracellular | 1.5.1.-, 1.5.1.29, 1.5.1.39, 1.5.1.41, 1.5.1.42 | MetaCyc_GHS8_1005_MONOMER or MetaCyc_GHS8_2816_MONOMER | -

Genes: Cagg_0306, Cagg_3048, MetaCyc_GHS8_1005_MONOMER, MetaCyc_GHS8_2816_MONOMER